A KEGG organism pathway
Organism: Streptomyces sp. Sge12 (Prokaryotes > Bacteria > Actinomycetota > Streptomyces)
Derived from the reference map by orthology, which does not show that the pathway is active here.
Only part of this genome's gene assignments is listed here.

Reactions:
  L-Tyrosine <=> 3-(4-Hydroxyphenyl)pyruvate. L-Tyrosine + 2-Oxoglutarate <=> 3-(4-Hydroxyphenyl)pyruvate + L-Glutamate (R00734, EC 2.6.1.1). Catalysed by aspartate aminotransferase: B6R96_15080.

This pathway is Novobiocin biosynthesis - Streptomyces sp. Sge12.
KEGG pathway stsg00401
Class: Metabolism > Biosynthesis of other secondary metabolites
